4-nitrotoluene degradation I in an organism or community that the file does not name
Subsystem of SRR22360816_bin.25 (ParkinsonLab/Chicken_microbiome), a genome-scale metabolic model of an organism or community that the file does not name. It holds 5 reactions and 1 gene.

reaction | equation | compartment | EC | gene rule | PMID
rxn01032_c0: Benzaldehyde:NAD+ oxidoreductase | H2O + NAD + Benzaldehyde <=> 2 H+ + NADH + Benzoate | cytosol | 1.2.1.28 | k141_96311_4138_2714 | -
rxn01918_c0: Gentisate aldehyde:NAD+ oxidoreductase | H2O + NAD + Gentisate aldehyde <=> 2 H+ + NADH + Gentisate | cytosol | 1.2.1.29 | k141_96311_4138_2714 | -
rxn01943_c0: 4-Hydroxyphenylacetaldehyde:NAD+ oxidoreductase | H2O + NAD + 4-Hydroxyphenylacetaldehyde <=> 2 H+ + NADH + 4-Hydroxyphenylacetate | cytosol | 1.2.1.53 | k141_96311_4138_2714 | -
rxn02364_c0: 3,4-Dihydroxyphenylacetaldehyde:NAD+ oxidoreductase | H2O + NAD + Protocatechuatealdehyde <=> 2 H+ + NADH + Homoprotocatechuate | cytosol | 1.2.1.5 | k141_96311_4138_2714 | -
rxn03550_c0: p-cumic aldehyde:NAD+ oxidoreductase | H2O + NAD + Cuminaldehyde <=> 2 H+ + NADH + p-Cumate | cytosol | 1.2.1.29 | k141_96311_4138_2714 | -